One subsystem of Published model iSB619, a genome-scale metabolic model of Staphylococcus aureus subsp. aureus N315: 1 reaction and 2 genes.
The model file names no subsystems; reactions are grouped by the subsystem or pathway that their identifiers have in BiGG, VMH, KEGG or MetaCyc, so a group may be only a fragment of its pathway.

reaction | equation | compartment | EC | gene rule | PMID
b-ketoacyl synthetase (palmitate, n-C16:0) | Acetyl-CoA + 20 H+ + 7 Malonyl-CoA + 14 Nicotinamide adenine dinucleotide phosphate - reduced → 7 CO2 + 8 Coenzyme A + 6 H2O + Hexadecanoate (n-C16:0) + 14 Nicotinamide adenine dinucleotide phosphate | cytosol | 2.3.1.41, 2.3.1.85 | SA0842 and SA0843 | -

Genes: SA0842, SA0843

Subsystem: Fatty acid elongation